Complex alcohol metabolism in Saccharomyces cerevisiae S288C
Subsystem of The Consensus Genome-Scale Metabolic Model of Yeast (hongzhonglu/digital_cell_course), a genome-scale metabolic model of Saccharomyces cerevisiae S288C. It holds 17 reactions and 15 genes.

- (2R,3S)-3-isopropylmalate + S-adenosyl-L-methionine -> 3-hydroxy-2-isopropyl-4-methoxy-4-oxobutanoate + S-adenosyl-L-homocysteine in the cytoplasm. 3-isopropylmalate 3-methyltransferase (EC 2.1.1.145), encoded by TMT1 [YER175C]. PMID 15147181.
- 3-methyl-2-oxobutanoate + H+ -> CO2 + isobutyraldehyde in the cytoplasm. 3-methyl-2-oxobutanoate decarboxylase (EC 4.1.1.-, 4.1.1.1, 4.1.1.43, 4.1.1.74), encoded by PDC6 [YGR087C] or PDC1 [YLR044C] or PDC5 [YLR134W]. PMID 12902239.
- H+ + isobutyraldehyde + NADH -> isobutanol + NAD in the cytoplasm. aldehyde dehydrogenase (isobutyl alcohol, NAD) (EC 1.1.1.-, 1.1.1.1, 1.1.1.284), encoded by ADH5 [YBR145W] or SFA1 [YDL168W] or ADH1 [YOL086C]. PMID 12702265.
- acetyl-CoA + isobutanol -> CoA + isobutyl acetate in the cytoplasm. alcohol acetyltransferase (isobutyl alcohol) (EC 2.3.1.84), encoded by ATF2 [YGR177C] or ATF1 [YOR377W]. PMID 12957907.
- H+ + isobutyraldehyde + NADPH -> isobutanol + NADP(+) in the cytoplasm. aldehyde dehydrogenase (isobutyl alcohol, NADP) (EC 1.1.1.2), encoded by ADH7 [YCR105W] or ADH6 [YMR318C]. PMID 11742541, 12423374.
- (S)-3-methyl-2-oxopentanoate + H+ -> 2-methylbutanal + CO2 in the cytoplasm. 3-methyl-2-oxopentanoate decarboxylase (EC 4.1.1.-, 4.1.1.1, 4.1.1.43, 4.1.1.74), encoded by THI3 [YDL080C] or PDC6 [YGR087C] or PDC1 [YLR044C] or PDC5 [YLR134W]. PMID 12902239.
- 2-methylbutanal + H+ + NADH -> 2-methylbutanol + NAD in the cytoplasm. aldehyde dehydrogenase (2-methylbutanol, NAD) (EC 1.1.1.-, 1.1.1.1, 1.1.1.284), encoded by ADH5 [YBR145W] or SFA1 [YDL168W] or ADH1 [YOL086C]. PMID 12702265.
- 2-methylbutanol + acetyl-CoA -> 2-methylbutyl acetate + CoA in the cytoplasm. alcohol acetyltransferase (2-methylbutanol) (EC 2.3.1.84), encoded by ATF2 [YGR177C] or ATF1 [YOR377W]. PMID 12957907.
- 2-methylbutanal + H+ + NADPH -> 2-methylbutanol + NADP(+) in the cytoplasm. aldehyde dehydrogenase (2-methylbutanol, NADP) (EC 1.1.1.-, 1.1.1.2), encoded by ADH7 [YCR105W] or YPR1 [YDR368W] or ADH6 [YMR318C]. PMID 12210903, 12423374.
- acetyl-CoA + ethanol -> CoA + ethyl acetate in the cytoplasm. alcohol acetyltransferase (ethanol) (EC 2.3.1.84), encoded by ATF2 [YGR177C] or ATF1 [YOR377W]. PMID 12957907.
- 2-phenylethanol + acetyl-CoA -> CoA + phenethyl acetate in the cytoplasm. alcohol acetyltransferase (phenylethanol alcohol) (EC 2.3.1.84), encoded by ATF2 [YGR177C] or ATF1 [YOR377W]. PMID 12957907.
- 2-methylbutanal + H+ + NADH -> 2-methylbutanol + NAD in the mitochondrion. aldehyde dehydrogenase (2-methylbutanol, NAD) (EC 1.1.1.1), encoded by ADH4 [YGL256W] or ADH3 [YMR083W]. PMID 12499363.
- 3-methylbutanal + H+ + NADH -> isoamylol + NAD in the cytoplasm. aldehyde dehydrogenase (isoamyl alcohol, NAD) (EC 1.1.1.-, 1.1.1.1, 1.1.1.284), encoded by ADH5 [YBR145W] or SFA1 [YDL168W] or ADH1 [YOL086C]. PMID 12702265. MetaNetX ID curated (PR #220)
- acetyl-CoA + isoamylol -> CoA + isoamyl acetate in the cytoplasm. alcohol acetyltransferase (isoamyl alcohol) (EC 2.3.1.84), encoded by ATF2 [YGR177C] or ATF1 [YOR377W]. PMID 12957907.
- 3-methylbutanal + H+ + NADH -> isoamylol + NAD in the mitochondrion. aldehyde dehydrogenase (isoamyl alcohol, NAD) (EC 1.1.1.1), encoded by ADH4 [YGL256W] or ADH3 [YMR083W]. PMID 12499363. MetaNetX ID curated (PR #220)
- 3-methylbutanal + H+ + NADPH -> isoamylol + NADP(+) in the cytoplasm. aldehyde dehydrogenase (isoamyl alcohol, NADP) (EC 1.1.1.2), encoded by ADH7 [YCR105W] or ADH6 [YMR318C]. PMID 11742541, 12423374. MetaNetX ID curated (PR #220)
- H+ + isobutyraldehyde + NADH -> isobutanol + NAD in the mitochondrion. aldehyde dehydrogenase (isobutyl alcohol, NAD) (EC 1.1.1.1), encoded by ADH4 [YGL256W] or ADH3 [YMR083W]. PMID 12499363.

Genes: TMT1, PDC6, PDC1, PDC5, THI3, ATF2, ATF1, ADH5, SFA1, ADH1, ADH4, ADH3, ADH7, YPR1, ADH6